AGORA2 Enterococcus faecalis TX1302: Phenylalanine metabolism
Organism: Enterococcus faecalis TX1302
8 reactions and 8 genes.

reaction | equation | compartment | EC | gene rule | PMID
3-deoxy-D-arabino-heptulosonate 7-phosphate synthetase | D-Erythrose 4-phosphate + H2O + Phosphoenolpyruvate → 2-Dehydro-3-deoxy-D-arabino-heptonate 7-phosphate + phosphate | cytosol | 4.1.2.15 | unknown genes and HMPREF9516_RS14480 | -
3-dehydroquinate synthase | 2-Dehydro-3-deoxy-D-arabino-heptonate 7-phosphate → 3-Dehydroquinate + phosphate | cytosol | 4.2.3.4 | HMPREF9516_RS14485 | -
3-dehydroquinate dehydratase, irreversible | 3-Dehydroquinate → 3-Dehydroshikimate + H2O | cytosol | 4.2.1.10 | HMPREF9516_RS15275 | -
shikimate dehydrogenase | 3-Dehydroshikimate + H+ + NADPH ⇌ NADP+ + Shikimate | cytosol | 1.1.1.25 | HMPREF9516_RS14475 | -
shikimate kinase | ATP + Shikimate → ADP + H+ + Shikimate 5-phosphate | cytosol | 2.7.1.71 | HMPREF9516_RS14505 | -
3-phosphoshikimate 1-carboxyvinyltransferase | Phosphoenolpyruvate + Shikimate 5-phosphate ⇌ 5-O-(1-Carboxyvinyl)-3-phosphoshikimate + phosphate | cytosol | 2.5.1.19 | HMPREF9516_RS14500 | -
chorismate synthase | 5-O-(1-Carboxyvinyl)-3-phosphoshikimate → chorismate + phosphate | cytosol | 4.2.3.5 | HMPREF9516_RS14490 | -
prephenate dehydratase | H+ + Prephenate → CO2 + H2O + keto-phenylpyruvate | cytosol | 4.2.1.51 | HMPREF9516_RS14510 | -